Ubiquinone and other terpenoid-quinone biosynthesis in Staphylococcus aureus (strain MRSA ST398 / isolate S0385)
Subsystem of Path2Models BMID000000142353, a genome-scale metabolic model of Staphylococcus aureus (strain MRSA ST398 / isolate S0385). It holds 13 reactions and 10 genes.
The model assigns no subsystems; reactions are grouped by the KEGG pathway of their KEGG reaction, so a group may be only a fragment of its pathway. Arrows are two-way because the pipeline did not curate directions.

reaction | equation | compartment | EC | gene rule | PMID
MNXR32993_i: 4-(2-carboxyphenyl)-4-oxobutanoyl-CoA dehydratase (cyclizing) | H2O + 1,4-dihydroxy-2-naphthoyl-CoA(4-) <-> H(+) + 4-(2'-carboxyphenyl)-4-oxobutyryl-CoA | intracellular | 4.1.3.36 | SAPIG1043 | -
MNXR33936_i: O-Succinylbenzoate:CoA ligase (AMP-forming) | diphosphate(3-) + AMP + 4-(2'-carboxyphenyl)-4-oxobutyryl-CoA <-> CoA + 2-succinatobenzoate + ATP | intracellular | 6.2.1.26 | SAPIG1844 | -
MNXR4945_i: (1R,6R)-6-hydroxy-2-succinylcyclohexa-2,4-diene-1-carboxylate hydrolyase (2-succinylbenzoate-forming) | 2-succinatobenzoate + H2O <-> (1R,6R)-2-(3-carboxylatopropanoyl)-6-hydroxycyclohexa-2,4-diene-1-carboxylate | intracellular | 4.2.1.113 | SAPIG1842 | -
MNXR57288_i: 2-succinyl-6-hydroxy-2,4-cyclohexadiene-1-carboxylate synthase | (1R,6R)-2-(3-carboxylatopropanoyl)-6-hydroxycyclohexa-2,4-diene-1-carboxylate + pyruvate <-> 2-succinyl-5-enolpyruvyl-6-hydroxy-3-cyclohexene-1-carboxylate | intracellular | 4.2.99.20 | SAPIG1042 | -
MNXR57284_i: 2-succinyl-5-enolpyruvyl-6-hydroxy-3-cyclohexene-1-carboxylate synthase | H(+) + 2-oxoglutarate + isochorismate(2-) <-> CO(2) + 2-succinyl-5-enolpyruvyl-6-hydroxy-3-cyclohexene-1-carboxylate | intracellular | 2.2.1.9 | SAPIG1041 | -
MNXR59899_i: all-trans-polyprenyl diphosphate:1,4-dihydroxy-2-naphthoate polyprenyltransferase | 1,4-dihydroxy-2-naphthoate + all-trans-Octaprenyl diphosphate <-> diphosphate(3-) + CO(2) + 2-Demethylmenaquinone | intracellular | 2.5.1.74 | SAPIG1039 | -
MNXR59755_i: S-adenosyl-L-methione:demethylmenaquinone methyltransferase | H(+) + S-adenosyl-L-homocysteine + Menaquinone <-> S-adenosyl-L-methionine + 2-Demethylmenaquinone | intracellular | 2.1.1.163 | SAPIG1469 | -
MNXR60302_i: R06859 | H(+) + Phylloquinone + S-adenosyl-L-homocysteine <-> S-adenosyl-L-methionine + demethylphylloquinone | intracellular | 2.1.1.163 | SAPIG1469 | -
MNXR60301_i: R06858 | 1,4-dihydroxy-2-naphthoate + Phytyl diphosphate <-> diphosphate(3-) + CO(2) + demethylphylloquinone | intracellular | 2.5.1.- | SAPIG1039 | -
MNXR60917_i: R08774 | S-adenosyl-L-homocysteine + 2-Polyprenyl-3-methyl-6-methoxy-1,4-benzoquinone <-> S-adenosyl-L-methionine + 2-Polyprenyl-6-methoxy-1,4-benzoquinone | intracellular | 2.1.1.201 | SAPIG1469 | -
MNXR56039_i: methyltransferase | H(+) + S-adenosyl-L-homocysteine + 2-Octaprenyl-3-methyl-6-methoxy-1,4-benzoquinone <-> S-adenosyl-L-methionine + 6-methoxy-2-octaprenyl-1,4-benzoquinone | intracellular | 2.1.1.163, 2.1.1.201 | SAPIG1469 | -
MNXR3070_i: chorismate hydroxymutase | chorismate(2-) <-> isochorismate(2-) | intracellular | 5.4.4.2, 5.4.99.6 | SAPIG1040 | -
MNXR32524_i: L-tyrosine:2-oxoglutarate aminotransferase | 2-oxoglutarate + L-tyrosine zwitterion <-> 3-(4-hydroxyphenyl)pyruvate + L-glutamate | intracellular | 2.6.1.1, 2.6.1.5, 2.6.1.57, 2.6.1.9 | SAPIG0801 or SAPIG2728 | -

Genes: SAPIG1042, SAPIG1043, SAPIG1844, SAPIG1842, SAPIG1041, SAPIG1040, SAPIG1469, SAPIG1039, SAPIG0801, SAPIG2728